A KEGG organism pathway
Organism: Pseudomonas sp. LPH1 (Prokaryotes > Bacteria > other Gammaproteobacteria > Pseudomonas)
Genes are placed on KEGG's reference pathway by orthology. The organism may not use every step.
Only part of this genome's gene assignments is listed here.

## Reactions
- L-Aspartate => 4-Phospho-L-aspartate. ATP + L-Aspartate <=> ADP + 4-Phospho-L-aspartate (R00480, EC 2.7.2.4). Catalysed by aspartate kinase: BHQ29_13890.
- L-Homoserine <=> L-Aspartate 4-semialdehyde. L-Homoserine + NAD+ <=> L-Aspartate 4-semialdehyde + NADH + H+ (R01773, EC 1.1.1.3). Catalysed by homoserine dehydrogenase: BHQ29_09790.
- L-Homoserine <=> L-Aspartate 4-semialdehyde. L-Homoserine + NADP+ <=> L-Aspartate 4-semialdehyde + NADPH + H+ (R01775, EC 1.1.1.3). Catalysed by homoserine dehydrogenase: BHQ29_09790.

This pathway is Lysine biosynthesis - Pseudomonas sp. LPH1.
KEGG pathway pslp00300
Class: Metabolism > Amino acid metabolism

## Modules complete in this genome
- Lysine biosynthesis, succinyl-DAP pathway, aspartate => lysine (M00016)
